Acidaminococcus sp. D21 (cgj-tang/MAMBO_MCMC_run): Transport, extracellular
Organism: Acidaminococcus intestini
51 reactions and 38 genes.
The model file names no subsystems; reactions are grouped by the subsystem or pathway that their identifiers have in BiGG, VMH, KEGG or MetaCyc, so a group may be only a fragment of its pathway.

reaction | equation | compartment | EC | gene rule | PMID
4-aminobenzoic acid transport via proton symport | 4-Aminobenzoate [extracellular] + proton [extracellular] → 4-Aminobenzoate [cytosol] + proton [cytosol] | several | - | - | -
acetaldehyde reversible transport | acetaldehyde [extracellular] ⇌ acetaldehyde [cytosol] | several | - | - | -
acetate transporter | acetate [extracellular] ⇌ acetate [cytosol] | several | - | - | -
L-alanyl-L-aspartate transport via ABC system | L-alanyl-L-aspartate [extracellular] + ATP [cytosol] + Water [cytosol] → ADP [cytosol] + L-alanyl-L-aspartate [cytosol] + proton [cytosol] + hydrogenphosphate [cytosol] | several | - | - | -
L-alanyl-L-histidine transport via ABC system | L-alanyl-L-histidine [extracellular] + ATP [cytosol] + Water [cytosol] → ADP [cytosol] + L-alanyl-L-histidine [cytosol] + proton [cytosol] + hydrogenphosphate [cytosol] | several | - | - | -
L-alanine reversible transport via proton symport | L-alanine [extracellular] + proton [extracellular] ⇌ L-alanine [cytosol] + proton [cytosol] | several | - | - | -
L arginine transport in via proton symport | L-argininium(1+) [extracellular] + proton [extracellular] → L-argininium(1+) [cytosol] + proton [cytosol] | several | - | - | -
Y+LAT2 Utilized transport | L-argininium(1+) [extracellular] + Ornithine [cytosol] ⇌ L-argininium(1+) [cytosol] + Ornithine [extracellular] | several | - | 0000000.0.peg.1323 or (0000000.0.peg.1880 and 0000000.0.peg.895 and 0000000.0.peg.951) | -
Biotin transport via ABC system | ATP [cytosol] + Biotin [extracellular] + Water [cytosol] → ADP [cytosol] + Biotin [cytosol] + proton [cytosol] + hydrogenphosphate [cytosol] | several | - | - | -
butanesulfonate transport via ABC system | ATP [cytosol] + butanesulfonate [extracellular] + Water [cytosol] → ADP [cytosol] + butanesulfonate [cytosol] + proton [cytosol] + hydrogenphosphate [cytosol] | several | - | 0000000.0.peg.816 and 0000000.0.peg.817 and 0000000.0.peg.818 | -
Butyrate transport via proton symport, reversible | butyrate [extracellular] + proton [extracellular] ⇌ butyrate [cytosol] + proton [cytosol] | several | - | - | -
Cob(1)alamin transport via ABC system | ATP [cytosol] + Cob(I)alamin [extracellular] + Water [cytosol] → ADP [cytosol] + Cob(I)alamin [cytosol] + proton [cytosol] + hydrogenphosphate [cytosol] | several | 3.6.3.33 | 0000000.0.peg.962 | -
L-cysteinylglycine transport via ABC system | ATP [cytosol] + L-cysteinylglycine [extracellular] + Water [cytosol] → ADP [cytosol] + L-cysteinylglycine [cytosol] + proton [cytosol] + hydrogenphosphate [cytosol] | several | - | - | -
CO2 transporter via diffusion | carbon dioxide [extracellular] ⇌ carbon dioxide [cytosol] | several | - | - | -
L-cysteine reversible transport via proton symport | L-cysteine [extracellular] + proton [extracellular] ⇌ L-cysteine [cytosol] + proton [cytosol] | several | - | - | -
Cobalt transport via ABC system | ATP [cytosol] + Co2+ [extracellular] + Water [cytosol] → ADP [cytosol] + Co2+ [cytosol] + proton [cytosol] + hydrogenphosphate [cytosol] | several | - | - | -
dpcoa[c] transporter | Dephospho-CoA [extracellular] + 2 proton [extracellular] ⇌ Dephospho-CoA [cytosol] + 2 proton [cytosol] | several | - | - | -
dtmp[c] transport in/out via proton symport | dTMP [extracellular] + proton [extracellular] ⇌ dTMP [cytosol] + proton [cytosol] | several | - | - | -
D-lactate transport via proton symport | proton [extracellular] + (R)-lactate [extracellular] ⇌ proton [cytosol] + (R)-lactate [cytosol] | several | - | - | -
ethanesulfonate transport via ABC system | ATP [cytosol] + ethanesulfonate [extracellular] + Water [cytosol] → ADP [cytosol] + ethanesulfonate [cytosol] + proton [cytosol] + hydrogenphosphate [cytosol] | several | - | 0000000.0.peg.816 and 0000000.0.peg.817 and 0000000.0.peg.818 | -
ethanol reversible transport | ethanol [extracellular] ⇌ ethanol [cytosol] | several | 2.8.2.4 | - | -
formate transport via diffusion | Formate [extracellular] ⇌ Formate [cytosol] | several | - | - | -
Glutarate transport via proton symport, reversible | Glutarate [extracellular] + proton [extracellular] ⇌ Glutarate [cytosol] + proton [cytosol] | several | - | - | -
hydrolysis of Glycylleucine in the small intestine for cellular uptake | Glycylleucine + Water ⇌ Glycine + L-leucine | cytosol | 3.4.11.2 | 0000000.0.peg.1885 or (0000000.0.peg.207 and 0000000.0.peg.408) | -
hydrolysis of Prolylglycine in the small intestine for cellular uptake | Glycylproline + Water ⇌ Glycine + L-proline | cytosol | 3.4.13.18 | 0000000.0.peg.1885 or (0000000.0.peg.207 and 0000000.0.peg.408) | -
glycine reversible transport via sodium symport | Glycine [extracellular] + Sodium [extracellular] ⇌ Glycine [cytosol] + Sodium [cytosol] | several | - | 0000000.0.peg.1021 | -
proline transporter | Sodium [extracellular] + L-proline [extracellular] ⇌ Sodium [cytosol] + L-proline [cytosol] | several | - | 0000000.0.peg.1683 | -
H2O transport via diffusion | Water [extracellular] ⇌ Water [cytosol] | several | - | - | -
h2s transport (diffusion) | Hydrogen sulfide [extracellular] ⇌ Hydrogen sulfide [cytosol] | several | - | - | -
Mercury (Hg+2) ABC transporter | ATP [cytosol] + Water [cytosol] + Hg2+ [cytosol] → ADP [cytosol] + proton [cytosol] + Hg2+ [extracellular] + hydrogenphosphate [cytosol] | several | - | 0000000.0.peg.1014 or 0000000.0.peg.1798 or (0000000.0.peg.1896 and 0000000.0.peg.1991) | -
Hypoxanthine transport | Hypoxanthine [extracellular] ⇌ Hypoxanthine [cytosol] | several | - | 0000000.0.peg.405 | -
isethionate transport via ABC system | ATP [cytosol] + Water [cytosol] + Isethionic acid [extracellular] → ADP [cytosol] + proton [cytosol] + Isethionic acid [cytosol] + hydrogenphosphate [cytosol] | several | - | 0000000.0.peg.816 and 0000000.0.peg.817 and 0000000.0.peg.818 | -
Nicotinic acid transport by proton symport reversible | proton [cytosol] + Nicotinate [cytosol] ⇌ proton [extracellular] + Nicotinate [extracellular] | several | - | - | -
sodium proton antiporter (H:NA is 1:1) | proton [extracellular] + Sodium [cytosol] ⇌ proton [cytosol] + Sodium [extracellular] | several | - | (0000000.0.peg.360 and 0000000.0.peg.454) or 0000000.0.peg.454 | -
NH4tb | Ammonium [extracellular] ⇌ Ammonium [cytosol] | several | 3.2.1.18 | - | -
NMN transport via NMN glycohydrolase | Water [cytosol] + NMN [extracellular] → proton [cytosol] + Nicotinamide [cytosol] + alpha-D-Ribose 5-phosphate [cytosol] | several | 3.2.2.14 | - | -
o2 transport (diffusion) | O2 [extracellular] ⇌ O2 [cytosol] | several | 3.1.3.5 | - | -
Lead (Pb+2) ABC transporter | ATP [cytosol] + Water [cytosol] + Lead [cytosol] → ADP [cytosol] + proton [cytosol] + Lead [extracellular] + hydrogenphosphate [cytosol] | several | - | 0000000.0.peg.1014 or 0000000.0.peg.1798 or (0000000.0.peg.1896 and 0000000.0.peg.1991) | -
Pantothenate transport via ECF transporter | ATP [cytosol] + Water [cytosol] + (R)-Pantothenate [extracellular] → ADP [cytosol] + proton [cytosol] + hydrogenphosphate [cytosol] + (R)-Pantothenate [cytosol] | several | - | - | -
Pyridoxal transport | Pyridoxal [extracellular] ⇌ Pyridoxal [cytosol] | several | 3.4.2.1 | - | -
riboflavin transport in via proton symport reversible | proton [extracellular] + Riboflavin [extracellular] ⇌ proton [cytosol] + Riboflavin [cytosol] | several | - | - | -
succinate transport via proton symport | proton [extracellular] + Succinate [extracellular] ⇌ proton [cytosol] + Succinate [cytosol] | several | - | 0000000.0.peg.1961 | -
sulfoacetate transport via ABC system | ATP [cytosol] + Water [cytosol] + sulfoacetate [extracellular] → ADP [cytosol] + proton [cytosol] + hydrogenphosphate [cytosol] + sulfoacetate [cytosol] | several | - | 0000000.0.peg.816 and 0000000.0.peg.817 and 0000000.0.peg.818 | -
thymidine transport in via proton symport reversible | proton [extracellular] + Thymidine [extracellular] ⇌ proton [cytosol] + Thymidine [cytosol] | several | - | - | -
Urea transport via facilitate diffusion | Urea [extracellular] ⇌ Urea [cytosol] | several | 2.7.4.14 | - | -
xanthine transport in via proton symport | proton [extracellular] + Xanthine [extracellular] ⇌ proton [cytosol] + Xanthine [cytosol] | several | - | 0000000.0.peg.523 | -
Active transport | Citrate [extracellular] + proton [extracellular] ⇌ Citrate [cytosol] + proton [cytosol] | several | - | 0000000.0.peg.1031 or 0000000.0.peg.1310 | -
Major Facilitator(MFS) TCDB:2.A.18.6.3 | L-glutamate(1-) [extracellular] + Sodium [extracellular] → L-glutamate(1-) [cytosol] + Sodium [cytosol] | several | - | (0000000.0.peg.1065 and 0000000.0.peg.834) or 0000000.0.peg.113 or (0000000.0.peg.1423 and 0000000.0.peg.1566) or (0000000.0.peg.295 and 0000000.0.peg.296) or (0000000.0.peg.352 and 0000000.0.peg.585) | -
Major Facilitator(MFS) TCDB:2.A.1.14.6 | Chloride [extracellular] ⇌ Chloride [cytosol] | several | - | - | -
potassium transport via uniport reversible (facilitated diffusion) | potassium [extracellular] ⇌ potassium [cytosol] | several | - | 0000000.0.peg.670 | -
potassium proton antiporter irreversible | proton [extracellular] + potassium [cytosol] → proton [cytosol] + potassium [extracellular] | several | - | (0000000.0.peg.1540 and 0000000.0.peg.1541) or (0000000.0.peg.338 and 0000000.0.peg.339) | -

Genes: 0000000.0.peg.816, 0000000.0.peg.817, 0000000.0.peg.818, 0000000.0.peg.962, 0000000.0.peg.1885, 0000000.0.peg.207, 0000000.0.peg.408, 0000000.0.peg.1021, 0000000.0.peg.1014, 0000000.0.peg.1798, 0000000.0.peg.1896, 0000000.0.peg.1991, 0000000.0.peg.405, 0000000.0.peg.670, 0000000.0.peg.1540, 0000000.0.peg.1541, 0000000.0.peg.338, 0000000.0.peg.339, 0000000.0.peg.360, 0000000.0.peg.454, 0000000.0.peg.1683, 0000000.0.peg.1961, 0000000.0.peg.523, 0000000.0.peg.1031, 0000000.0.peg.1310, 0000000.0.peg.1065, 0000000.0.peg.834, 0000000.0.peg.113, 0000000.0.peg.1423, 0000000.0.peg.1566, 0000000.0.peg.295, 0000000.0.peg.296, 0000000.0.peg.352, 0000000.0.peg.585, 0000000.0.peg.1323, 0000000.0.peg.1880, 0000000.0.peg.895, 0000000.0.peg.951